The Consensus Genome-Scale Metabolic Model of Yeast (hongzhonglu/digital_cell_course): Glyoxylate and dicarboxylate metabolism
Organism: Saccharomyces cerevisiae S288C
5 reactions and 1 gene.

1. catalase, EC 1.11.1.6
   2 hydrogen peroxide => 2 H2O + oxygen  (cytoplasm)
   Genes: CTT1 [YGR088W]
   Evidence: PMID 3536508
   Note: KEGG ID curated (PR #220)

2. 2-phosphoglycolate phosphohydrolase, EC 3.1.3.18
   H2O + 2-phosphoglycolate => phosphate + glycolate  (cytoplasm)
   Note: added after the Biolog update (PR #149); rhea:14369;2-phosphoglycolate_P Source

3. 3-oxalomalate glyoxylate-lyase (oxaloacetate-forming), EC 4.1.3.13
   3-oxalomalate(3-) <=> glyoxylate + oxaloacetate  (cytoplasm)
   Note: added after the Biolog update (PR #149); rhea:22032;3-oxalomalate(3-)_C Source

4. seed:rxn00681
   CoA + H+ + 2-hydroxyglutarate <=> glyoxylate + H2O + propionyl-CoA  (cytoplasm)
   Note: metabolites observed in metabolomics data (PR #156) | model.S(400,3932) curated (PR #222) | model.S(601,3932) curated (PR #222) | model.S(610,3932) curated (PR #222)

5. malate/beta-methylmalate synthase, EC 2.3.3.-
   glyoxylate + H2O + propionyl-CoA => CoA + H+ + (2R,3S)-3-methylmalate  (cytoplasm)
   Note: metabolites observed in metabolomics data (PR #156)